Fatty acid degradation in Monodelphis domestica
Subsystem of Path2Models BMID000000140292, a genome-scale metabolic model of Monodelphis domestica. It holds 36 reactions and 42 genes.
The model assigns no subsystems; reactions are grouped by the KEGG pathway of their KEGG reaction, so a group may be only a fragment of its pathway. Arrows are two-way because the pipeline did not curate directions.

1. myristoyl-CoA:acetylCoA C-myristoyltransferase, EC 2.3.1.155, 2.3.1.16, 2.3.1.9
   CoA + 3-oxopalmitoyl-CoA(4-) ⇌ acetyl-CoA(4-) + myristoyl-CoA(4-)  (intracellular)
   Genes: ACAA2 or HADHB or ACAA1

2. Lauroyl-CoA:acetyl-CoA C-acyltransferase, EC 2.3.1.155, 2.3.1.16, 2.3.1.9
   CoA + 3-oxotetradecanoyl-CoA ⇌ acetyl-CoA(4-) + lauroyl-CoA(4-)  (intracellular)
   Genes: ACAA2 or HADHB or ACAA1

3. Decanoyl-CoA:acetyl-CoA C-acyltransferase, EC 2.3.1.155, 2.3.1.16, 2.3.1.9
   CoA + 3-oxolauroyl-CoA ⇌ acetyl-CoA(4-) + decanoyl-CoA  (intracellular)
   Genes: ACAA2 or HADHB or ACAA1

4. Octanoyl-CoA:acetyl-CoA C-acyltransferase, EC 2.3.1.155, 2.3.1.16, 2.3.1.9
   CoA + 3-oxodecanoyl-CoA ⇌ acetyl-CoA(4-) + octanoyl-CoA(4-)  (intracellular)
   Genes: ACAA2 or HADHB or ACAA1

5. Hexanoyl-CoA:acetyl-CoA C-acyltransferase, EC 2.3.1.155, 2.3.1.16, 2.3.1.9
   CoA + 3-oxooctanoyl-CoA ⇌ acetyl-CoA(4-) + hexanoyl-CoA  (intracellular)
   Genes: ACAA2 or HADHB or ACAA1

6. butanoyl-CoA:acetyl-CoA C-butanoyltransferase, EC 2.3.1.155, 2.3.1.16, 2.3.1.9
   CoA + 3-oxohexanoyl-CoA ⇌ acetyl-CoA(4-) + butanoyl-CoA  (intracellular)
   Genes: ACAA2 or HADHB or ACAT1 or ACAT2 or ACAA1

7. Acetyl-CoA:acetyl-CoA C-acetyltransferase, EC 2.3.1.16, 2.3.1.9
   CoA + acetoacetyl-CoA(4-) ⇌ 2 acetyl-CoA(4-)  (intracellular)
   Genes: ACAT1 or ACAT2

8. Butanoyl-CoA:oxygen 2-oxidoreductase, EC 1.3.3.6, 1.3.8.1, 1.3.8.7, 1.3.99.-, 1.3.99.2, 1.3.99.3
   H(+) + crotonoyl-CoA(4-) + FADH2 ⇌ H(+) + butanoyl-CoA + FAD  (intracellular)
   Genes: ACADSB or ACADS or ACADM or ACOX3 or ACOX1

9. Hexanoyl-CoA:(acceptor) 2,3-oxidoreductase, EC 1.3.3.6, 1.3.8.1, 1.3.8.7, 1.3.8.8, 1.3.99.-, 1.3.99.13, 1.3.99.2, 1.3.99.3
   H(+) + FADH2 + trans-hex-2-enoyl-CoA ⇌ H(+) + hexanoyl-CoA + FAD  (intracellular)
   Genes: ACADSB or ACADS or ACADM or ACADL or ACOX3 or ACOX1 or MECR

10. Octanoyl-CoA:oxygen 2-oxidoreductase, EC 1.3.3.6, 1.3.8.7, 1.3.8.8, 1.3.99.-, 1.3.99.13, 1.3.99.3
   H(+) + octanoyl-CoA(4-) + FAD ⇌ H(+) + FADH2 + trans-oct-2-enoyl-CoA  (intracellular)
   Genes: ACADM or ACADL or ACOX3 or ACOX1 or MECR

11. (S)-Hydroxyoctanoyl-CoA hydro-lyase, EC 4.2.1.17, 4.2.1.74
   H2O + trans-oct-2-enoyl-CoA ⇌ (S)-3-hydroxyoctanoyl-CoA  (intracellular)
   Genes: ECHS1 or HADHA

12. (S)-hydroxyoctanoyl-CoA:NAD+ oxidoreductase, EC 1.1.1.211, 1.1.1.35
   H(+) + NADH(2-) + 3-oxooctanoyl-CoA ⇌ (S)-3-hydroxyoctanoyl-CoA + NAD(+)  (intracellular)
   Genes: HADHA or HADH

13. (S)-3-Hydroxyhexadecanoyl-CoA:NAD+ oxidoreductase, EC 1.1.1.211, 1.1.1.35
   H(+) + NADH(2-) + 3-oxopalmitoyl-CoA(4-) ⇌ NAD(+) + (S)-3-hydroxypalmitoyl-CoA  (intracellular)
   Genes: HADHA or HADH

14. (S)-3-Hydroxyhexadecanoyl-CoA hydro-lyase, EC 4.2.1.17, 4.2.1.74
   H2O + (E)-hexadec-2-enoyl-CoA ⇌ (S)-3-hydroxypalmitoyl-CoA  (intracellular)
   Genes: ECHS1 or HADHA

15. (S)-3-Hydroxytetradecanoyl-CoA:NAD+ oxidoreductase, EC 1.1.1.211, 1.1.1.35
   H(+) + NADH(2-) + 3-oxotetradecanoyl-CoA ⇌ (S)-3-hydroxytetradecanoyl-CoA + NAD(+)  (intracellular)
   Genes: HADHA or HADH

16. (S)-3-Hydroxytetradecanoyl-CoA hydro-lyase, EC 4.2.1.17, 4.2.1.74
   H2O + trans-tetradec-2-enoyl-CoA ⇌ (S)-3-hydroxytetradecanoyl-CoA  (intracellular)
   Genes: ECHS1 or HADHA

17. (S)-3-hydroxydodecanoyl-CoA:NAD+ oxidoreductase, EC 1.1.1.211, 1.1.1.35
   H(+) + NADH(2-) + 3-oxolauroyl-CoA ⇌ (S)-3-hydroxylauroyl-CoA + NAD(+)  (intracellular)
   Genes: HADHA or HADH

18. (S)-3-Hydroxydodecanoyl-CoA hydro-lyase, EC 4.2.1.17, 4.2.1.74
   H2O + trans-dodec-2-enoyl-CoA(4-) ⇌ (S)-3-hydroxylauroyl-CoA  (intracellular)
   Genes: ECHS1 or HADHA

19. (S)-hydroxydecanoyl-CoA:NAD+ oxidoreductase, EC 1.1.1.211, 1.1.1.35
   H(+) + NADH(2-) + 3-oxodecanoyl-CoA ⇌ (S)-3-hydroxydecanoyl-CoA + NAD(+)  (intracellular)
   Genes: HADHA or HADH

20. (S)-Hydroxydecanoyl-CoA hydro-lyase, EC 4.2.1.17, 4.2.1.74
   H2O + trans-dec-2-enoyl-CoA ⇌ (S)-3-hydroxydecanoyl-CoA  (intracellular)
   Genes: ECHS1 or HADHA

21. (S)-hydroxyhexanoyl-CoA:NAD+ oxidoreductase, EC 1.1.1.211, 1.1.1.35
   H(+) + NADH(2-) + 3-oxohexanoyl-CoA ⇌ (S)-3-hydroxyhexanoyl-CoA + NAD(+)  (intracellular)
   Genes: HADHA or HADH

22. (S)-Hydroxyhexanoyl-CoA hydro-lyase, EC 4.2.1.-, 4.2.1.17, 4.2.1.74
   H2O + trans-hex-2-enoyl-CoA ⇌ (S)-3-hydroxyhexanoyl-CoA  (intracellular)
   Genes: ECHS1 or HADHA

23. (S)-3-Hydroxybutanoyl-CoA:NAD+ oxidoreductase, EC 1.1.1.157, 1.1.1.211, 1.1.1.35
   H(+) + NADH(2-) + acetoacetyl-CoA(4-) ⇌ (S)-3-hydroxybutanoyl-CoA(4-) + NAD(+)  (intracellular)
   Genes: HADH

24. (S)-3-Hydroxybutanoyl-CoA hydro-lyase, EC 4.2.1.-, 4.2.1.116, 4.2.1.17, 4.2.1.55
   H2O + crotonoyl-CoA(4-) ⇌ (S)-3-hydroxybutanoyl-CoA(4-)  (intracellular)
   Genes: ECHS1 or HADHA

25. primary_alcohol:NAD+ oxidoreductase, EC 1.1.1.1, 1.1.1.71
   H(+) + NADH(2-) + aldehyde ⇌ NAD(+) + a primary alcohol  (intracellular)
   Genes: LOC100015779 or LOC100015820 or LOC100015858 or LOC100015889 or LOC100618327

26. Aldehyde:NAD+ oxidoreductase, EC 1.2.1.3, 1.2.1.5
   H2O + aldehyde + NAD(+) ⇌ 2 H(+) + NADH(2-) + fatty acid anion  (intracellular)
   Genes: ALDH7A1 or ALDH3A2 or ALDH9A1 or ALDH2 or ALDH1B1

27. Fatty acid,reduced rubredoxin:oxygen oxidoreductase (omega-hydroxylating), EC 1.14.15.3
   H2O + an oxidized rubredoxin + omega-hydroxy fatty acid ⇌ dioxygen + a reduced rubredoxin + fatty acid anion  (intracellular)
   Genes: LOC100023663

28. Fatty acid,reduced-flavoprotein:oxygen oxidoreductase (omega-hydroxylating), EC 1.14.15.3
   H2O + an oxidized flavoprotein + omega-hydroxy fatty acid ⇌ a reduced flavoprotein + dioxygen + fatty acid anion  (intracellular)
   Genes: LOC100023663

29. Decanoyl-CoA:(acceptor) 2,3-oxidoreductase, EC 1.3.3.6, 1.3.8.7, 1.3.8.8, 1.3.99.-, 1.3.99.13, 1.3.99.3
   H(+) + FADH2 + trans-dec-2-enoyl-CoA ⇌ H(+) + decanoyl-CoA + FAD  (intracellular)
   Genes: ACADM or ACADL or ACOX3 or ACOX1 or MECR

30. Lauroyl-CoA:(acceptor) 2,3-oxidoreductase, EC 1.3.3.6, 1.3.8.7, 1.3.8.8, 1.3.99.-, 1.3.99.13, 1.3.99.3
   H(+) + lauroyl-CoA(4-) + FAD ⇌ H(+) + FADH2 + trans-dodec-2-enoyl-CoA(4-)  (intracellular)
   Genes: ACADM or ACADL or ACOX3 or ACOX1 or MECR

31. Tetradecanoyl-CoA:(acceptor) 2,3-oxidoreductase, EC 1.3.3.6, 1.3.8.7, 1.3.8.8, 1.3.8.9, 1.3.99.-, 1.3.99.13, 1.3.99.3
   H(+) + myristoyl-CoA(4-) + FAD ⇌ H(+) + FADH2 + trans-tetradec-2-enoyl-CoA  (intracellular)
   Genes: ACADM or ACADL or ACOX3 or ACOX1 or ACADVL or MECR

32. cis,cis-3,6-Dodecadienoyl-CoA delta3-cis-delta2-trans-isomerase, EC 5.3.3.8
   trans,cis-Lauro-2,6-dienoyl-CoA ⇌ cis,cis-3,6-Dodecadienoyl-CoA  (intracellular)
   Genes: ECI1 or ECI2

33. Glutaryl-CoA:(acceptor) 2,3-oxidoreductase (decarboxylating), EC 1.3.8.6, 1.3.99.7
   H(+) + CO(2) + crotonoyl-CoA(4-) + FADH2 ⇌ 2 H(+) + glutaryl-CoA(5-) + FAD  (intracellular)
   Genes: GCDH

34. Palmitoyl-CoA:oxygen 2-oxidoreductase, EC 1.3.3.6, 1.3.8.7, 1.3.8.8, 1.3.8.9, 1.3.99.-, 1.3.99.13, 1.3.99.3
   H(+) + palmitoyl-CoA + FAD ⇌ H(+) + FADH2 + (E)-hexadec-2-enoyl-CoA  (intracellular)
   Genes: ACADM or ACADL or ACOX3 or ACOX1 or ACADVL or MECR

35. Palmitate:CoA ligase (AMP-forming), EC 6.2.1.12, 6.2.1.3
   diphosphate(3-) + AMP + palmitoyl-CoA ⇌ palmitate + CoA + ATP  (intracellular)
   Genes: ACSL1 or ACSL4 or ACSL3 or ACSL6 or LOC100025546 or ACSBG1 or ACSL5 or PPT2 or PPT1

36. Palmitoyl-CoA:L-carnitine O-palmitoyltransferase, EC 2.3.1.21
   (R)-carnitine + palmitoyl-CoA ⇌ CoA + (S)-palmitoylcarnitine  (intracellular)
   Genes: CPT1B or CPT1A or CPT2

Genes: ECHS1, HADHA, HADH, ACAA2, HADHB, ACAA1, ACAT1, ACAT2, ACADSB, ACADS, ACADM, ACADL, ACOX3, ACOX1, MECR, ECI1, ECI2, LOC100015779, LOC100015820, LOC100015858, LOC100015889, LOC100618327, GCDH, ACADVL, ALDH7A1, ALDH3A2, ALDH9A1, ALDH2, ALDH1B1, LOC100023663, ACSL1, ACSL4, ACSL3, ACSL6, LOC100025546, ACSBG1, ACSL5, PPT2, PPT1, CPT1B, CPT1A, CPT2